Pinene, camphor and geraniol degradation - Polynucleobacter sp. KF022
KEGG pathway polk00907
Organism: Polynucleobacter sp. KF022 (Prokaryotes > Bacteria > Betaproteobacteria > Polynucleobacter)
Projected from a reference pathway through KEGG orthologs, so not all of it need apply to this organism.
Only part of this genome's gene assignments is listed here.
Class: Metabolism > Metabolism of terpenoids and polyketides

## Reactions
  (2E)-5-Methylhexa-2,4-dienoyl-CoA => 3-Hydroxy-5-methylhex-4-enoyl-CoA. (2E)-5-Methylhexa-2,4-dienoyl-CoA + H2O <=> 3-Hydroxy-5-methylhex-4-enoyl-CoA (R08093, EC 4.2.1.17). Catalysed by enoyl-CoA hydratase: paaF (PKF022_01530).
  cis-2-Methyl-5-isopropylhexa-2,5-dienoyl-CoA => 3-Hydroxy-2,6-dimethyl-5-methylene-heptanoyl-CoA. cis-2-Methyl-5-isopropylhexa-2,5-dienoyl-CoA + H2O <=> 3-Hydroxy-2,6-dimethyl-5-methylene-heptanoyl-CoA (R06411, EC 4.2.1.17). Catalysed by enoyl-CoA hydratase: paaF.
  trans-2-Methyl-5-isopropylhexa-2,5-dienoyl-CoA => 3-Hydroxy-2,6-dimethyl-5-methylene-heptanoyl-CoA. trans-2-Methyl-5-isopropylhexa-2,5-dienoyl-CoA + H2O <=> 3-Hydroxy-2,6-dimethyl-5-methylene-heptanoyl-CoA (R06412, EC 4.2.1.17). Catalysed by enoyl-CoA hydratase: paaF.
